Sulfur cycle - Modestobacter italicus
KEGG pathway mmar01320
Organism: Modestobacter italicus (Prokaryotes > Bacteria > Actinomycetota > Modestobacter)
Derived from the reference map by orthology, which does not show that the pathway is active here.
Class: Pathway map

Assimilatory sulfate reduction, sulfate => H2S (module M00176, partly present):
1. Sulfate => Adenylyl sulfate. ATP + Sulfate <=> Diphosphate + Adenylyl sulfate (R00529, EC 2.7.7.4). Catalysed by sulfate adenylyltransferase subunit 1: cysN (MODMU_5066); sulfate adenylyltransferase subunit 2: cysD (MODMU_5065); sulfate adenylyltransferase: cysC (MODMU_0488).
2. Adenylyl sulfate => 3'-Phosphoadenylyl sulfate. Reaction R00509. No gene is listed for this step.
3. 3'-Phosphoadenylyl sulfate => Sulfite. Thioredoxin + 3'-Phosphoadenylyl sulfate <=> Thioredoxin disulfide + Sulfite + Adenosine 3',5'-bisphosphate (R02021, EC 1.8.4.8). Catalysed by phosphoadenosine phosphosulfate reductase: cysH (MODMU_1121).
4. Sulfite => Hydrogen sulfide. Hydrogen sulfide + 6 Oxidized ferredoxin + 3 H2O <=> Sulfite + 6 Reduced ferredoxin + 6 H+ (R00859, EC 1.8.7.1). Catalysed by sulfite reductase (ferredoxin): sir (MODMU_1123).

Further reactions:
  Hydrogen sulfide => L-Cysteine. O-Acetyl-L-serine + Hydrogen sulfide <=> L-Cysteine + Acetate (R00897, EC 2.5.1.47). Catalysed by cysteine synthase: MODMU_4503.
